blankName (bioengtaltech/eciYali5-GEM): Oxidative phosphorylation
Organism: Yarrowia lipolytica CLIB122
10 reactions and 42 genes.

reaction | equation | compartment | EC | gene rule | PMID
568: inorganic diphosphatase | diphosphate + H2O → H+_p+1 + 2 phosphate | cytoplasm | - | YALI0C11803g or YALI0F13541g | -
226: ATP synthase | 4 H+_p+1 [cytoplasm] + ADP [mitochondrion] + phosphate [mitochondrion] → H2O [mitochondrion] + 3 H+_p+1 [mitochondrion] + ATP [mitochondrion] | several | - | (NP_075432 and NP_075433 and NP_075437 and YALI0F03179g and YALI0F02893g and YALI0D22022g and YALI0D12584g and YALI0D11814g and YALI0B06831g and YALI0F04774g and YALI0B03982g and YALI0D17490g and YALI0F20306g and YALI0E32164g) or YALI0B21527g | -
438: ferrocytochrome-c:oxygen oxidoreductase | 4 ferrocytochrome c [mitochondrion] + 2 H+_p+1 [mitochondrion] + oxygen [mitochondrion] → 4 ferricytochrome c [mitochondrion] + 2 H+_p+1 [cytoplasm] + 2 H2O [mitochondrion] | several | - | YALI0D18568g and NP_075438 and NP_075434 and YALI0F04114g and YALI0E19723g and YALI0F03201g and YALI0E10144g and YALI0E16709g and YALI0F04103g and YALI0E12628g and YALI0D09273g and YALI0F03567g | -
439: ferrocytochrome-c:oxygen oxidoreductase | 2 ferricytochrome c [mitochondrion] + 1.5 H+_p+1 [mitochondrion] + ubiquinol-6 [mitochondrion] → 2 ferrocytochrome c [mitochondrion] + 1.5 H+_p+1 [cytoplasm] + ubiquinone-6 [mitochondrion] | several | - | NP_075443 and YALI0A14806g and YALI0E34037g and YALI0A02915g and YALI0F24673g and YALI0B01540g and YALI0C12210g and YALI0F01771g and YALI0A17468g and YALI0F08613g and YALI0D09273g | -
437: ferrocytochrome-c:hydrogen-peroxide oxidoreductase | 2 ferrocytochrome c + hydrogen peroxide → 2 ferricytochrome c + 2 H2O | mitochondrion | - | YALI0D09273g and YALI0F20504g | -
770: NADH dehydrogenase, cytosolic/mitochondrial | H+_p+1 [cytoplasm] + NADH [cytoplasm] + ubiquinone-6 [mitochondrion] → NAD [cytoplasm] + ubiquinol-6 [mitochondrion] | several | - | YALI0F25135g | -
773: NADH:ubiquinone oxidoreductase | H+_p+1 + NADH + ubiquinone-6 → NAD + ubiquinol-6 | mitochondrion | - | YALI0F25135g | - Closed in the default model.
yli0029: NADH dehydrogenase (complex I) | 5 H+_p+1 [mitochondrion] + NADH [mitochondrion] + ubiquinone-6 [mitochondrion] → 4 H+_p+1 [cytoplasm] + NAD [mitochondrion] + ubiquinol-6 [mitochondrion] | several | - | - | -
569: inorganic diphosphatase | diphosphate + H2O → H+_p+1 + 2 phosphate | mitochondrion | - | YALI0C11803g or YALI0F13541g | -
yli0053: FAD:ubiquinone oxidoreductase | ubiquinone-6 + FADH2 → ubiquinol-6 + FAD | mitochondrion | - | YALI0C14806g | -